Model Exported from COBRA Toolbox (duartetorreserick/Genome-scale_metabolic_reconstruction): superpathway of purine nucleotides de novo biosynthesis II
Organism: an organism or community that the file does not name
17 reactions and 27 genes.
The model file names no subsystems; reactions are grouped by the subsystem or pathway that their identifiers have in BiGG, VMH, KEGG or MetaCyc, so a group may be only a fragment of its pathway.

1. 5'-Phosphoribosylformylglycinamide:L-glutamine amido-ligase (FGAMSYN-RXN), EC 6.3.5.3
   H2O + ATP + N2-formyl-N1-(5-phospho-beta-D-ribosyl)glycinamide + L-glutamine → H+ + 2-(formamido)-N1-(5-phospho-beta-D-ribosyl)acetamidine + ADP + phosphate + L-glutamate  (cytosol)
   Genes: G_PHVUL.009G004700 or G_PHVUL.001G234500

2. 2-(Formamido)-N1-(5-phosphoribosyl)acetamidine cyclo-ligase (AIRS-RXN), EC 6.3.3.1
   2-(formamido)-N1-(5-phospho-beta-D-ribosyl)acetamidine + ATP → H+ + 5-amino-1-(5-phospho-beta-D-ribosyl)imidazole + ADP + phosphate  (cytosol)
   Genes: G_PHVUL.002G273500

3. ATP:AMP phosphotransferase (ADENYL-KIN-RXN), EC 2.7.4.3
   ATP + AMP ⇌ 2 ADP  (cytosol)
   Genes: G_PHVUL.003G209400 or G_PHVUL.009G208900 or G_PHVUL.011G003000 or G_PHVUL.004G086200 or G_PHVUL.007G162600 or G_PHVUL.001G095650 or G_PHVUL.001G173800

4. ATP:nucleoside-diphosphate phosphatransferase (DADPKIN-RXN), EC 2.7.4.6
   ATP + dADP → ADP + dATP  (cytosol)
   Genes: G_PHVUL.002G297900 or G_PHVUL.003G208500 or G_PHVUL.010G128100 or G_PHVUL.010G045400

5. 1-(5-Phosphoribosyl)-5-amino-4-carboxyimidazole:L-aspartate ligase (SAICARSYN-RXN), EC 6.3.2.6
   ATP + L-aspartate + 5-amino-1-(5-phospho-D-ribosyl)imidazole-4-carboxylate → H+ + ADP + phosphate + 5'-phosphoribosyl-4-(N-succinocarboxamide)-5-aminoimidazole  (cytosol)
   Genes: G_PHVUL.008G178500

6. 1-(5'-Phosphoribosyl)-5-amino-4-(N-succinocarboxamide)-imidazole (AICARSYN-RXN), EC 4.3.2.2
   5'-phosphoribosyl-4-(N-succinocarboxamide)-5-aminoimidazole → 5-amino-1-(5-phospho-D-ribosyl)imidazole-4-carboxamide + fumarate  (cytosol)
   Genes: G_PHVUL.008G226900

7. 10-Formyltetrahydrofolate:5'-phosphoribosyl-5-amino-4- (AICARTRANSFORM-RXN), EC 2.1.2.3
   an N10-formyltetrahydrofolate + 5-amino-1-(5-phospho-D-ribosyl)imidazole-4-carboxamide → a tetrahydrofolate + 5-formamido-1-(5-phospho-D-ribosyl)-imidazole-4-carboxamide  (cytosol)
   Genes: G_PHVUL.005G018700

8. IMP 1,2-hydrolase (decyclizing) (IMPCYCLOHYDROLASE-RXN), EC 3.5.4.10
   5-formamido-1-(5-phospho-D-ribosyl)-imidazole-4-carboxamide → H2O + IMP  (cytosol)
   Genes: G_PHVUL.005G018700

9. IMP:NAD+ oxidoreductase (IMP-DEHYDROG-RXN), EC 1.1.1.205
   H2O + NAD+ + IMP ⇌ H+ + NADH + XMP  (cytosol)
   Genes: G_PHVUL.005G048700

10. Xanthosine-5'-phosphate:L-glutamine amido-ligase (AMP-forming) (GMP-SYN-GLUT-RXN), EC 6.3.5.2
   H2O + ATP + L-glutamine + XMP → 2 H+ + L-glutamate + AMP + diphosphate + GMP  (cytosol)
   Genes: G_PHVUL.002G290100

11. ATP:(d)GMP phosphotransferase (GUANYL-KIN-RXN), EC 2.7.4.8
   ATP + GMP ⇌ ADP + GDP  (cytosol)
   Genes: G_PHVUL.007G253800 or G_PHVUL.001G135600 or G_PHVUL.006G155400

12. IMP:L-aspartate ligase (GDP-forming) (ADENYLOSUCCINATE-SYNTHASE-RXN), EC 6.3.4.4
   GTP + L-aspartate + IMP → 2 H+ + phosphate + GDP + adenylo-succinate  (cytosol)
   Genes: G_PHVUL.001G136400

13. N6-(1,2-Dicarboxyethyl)AMP AMP-lyase (AMPSYN-RXN), EC 4.3.2.2
   adenylo-succinate → AMP + fumarate  (cytosol)
   Genes: G_PHVUL.008G226900

14. GDPREDUCT-RXN, EC 1.17.4.1
   GDP + a reduced thioredoxin → H2O + dGDP + an oxidized thioredoxin  (cytosol)

15. 5-Phosphoribosylamine:pyrophosphate phosphoribosyltransferase (PRPPAMIDOTRANS-RXN), EC 2.4.2.14
   H2O + L-glutamine + 5-phospho-alpha-D-ribose 1-diphosphate → L-glutamate + diphosphate + 5-phospho-beta-D-ribosylamine  (cytosol)
   Genes: G_PHVUL.009G002200 or G_PHVUL.011G103800 or G_PHVUL.011G170200

16. 5-Phospho-D-ribosylamine:glycine ligase (ADP-forming) (GLYRIBONUCSYN-RXN), EC 6.3.4.13
   ATP + glycine + 5-phospho-beta-D-ribosylamine → H+ + ADP + phosphate + N1-(5-phospho-beta-D-ribosyl)glycinamide  (cytosol)
   Genes: G_PHVUL.007G182100

17. ATP:nucleoside-diphosphate phosphatransferase (GDPKIN-RXN), EC 2.7.4.6
   ATP + GDP → ADP + GTP  (cytosol)

Genes: G_PHVUL.002G273500, G_PHVUL.009G004700, G_PHVUL.001G234500, G_PHVUL.007G253800, G_PHVUL.001G135600, G_PHVUL.006G155400, G_PHVUL.007G182100, G_PHVUL.002G290100, G_PHVUL.003G209400, G_PHVUL.009G208900, G_PHVUL.011G003000, G_PHVUL.004G086200, G_PHVUL.007G162600, G_PHVUL.001G095650, G_PHVUL.001G173800, G_PHVUL.002G297900, G_PHVUL.003G208500, G_PHVUL.010G128100, G_PHVUL.010G045400, G_PHVUL.005G048700, G_PHVUL.005G018700, G_PHVUL.008G178500, G_PHVUL.009G002200, G_PHVUL.011G103800, G_PHVUL.011G170200, G_PHVUL.001G136400, G_PHVUL.008G226900